Pantothenate and CoA biosynthesis in Weissella confusa
Subsystem of Weissella_confusa_MAG_01__testmultiplegenomes_RAST_fbamodel_SEED_model (TheMEMOLab/SalmonMicrobialGenomeAtlas_SMGA), a genome-scale metabolic model of Weissella confusa. It holds 6 reactions and 3 genes.
The model file names no subsystems; reactions are grouped by the subsystem or pathway that their identifiers have in BiGG, VMH, KEGG or MetaCyc, so a group may be only a fragment of its pathway.

reaction | equation | compartment | EC | gene rule | PMID
rxn09177_c0: 4 Phosphopantothenate L cysteine ligase | CTP + L-Cysteine + 4-phosphopantothenate => PPi + CMP + 2 H+ + (R)-4'-Phosphopantothenoyl-L-cysteine | cytosol_0 | 6.3.2.5 | Weissella_confusa_MAG_01__testmultiplegenomes.RAST.CDS.61 | -
rxn02341_c0: N-[(R)-4'-Phosphopantothenoyl]-L-cysteine carboxy-lyase | H+ + (R)-4'-Phosphopantothenoyl-L-cysteine => CO2 + Phosphopantetheine | cytosol_0 | 4.1.1.36 | Weissella_confusa_MAG_01__testmultiplegenomes.RAST.CDS.61 | -
rxn02175_c0: ATP:pantetheine-4'-phosphate adenylyltransferase | ATP + Phosphopantetheine => PPi + Dephospho-CoA | cytosol_0 | 2.7.7.3 | Weissella_confusa_MAG_01__testmultiplegenomes.RAST.CDS.1119 | -
rxn00100_c0: ATP:dephospho-CoA 3'-phosphotransferase | ATP + Dephospho-CoA => ADP + CoA + H+ | cytosol_0 | 2.7.1.24 | Weissella_confusa_MAG_01__testmultiplegenomes.RAST.CDS.497 | -
rxn12512_c0: 4 Phosphopantothenate L cysteine ligase | ATP + L-Cysteine + 4-phosphopantothenate => PPi + AMP + 2 H+ + (R)-4'-Phosphopantothenoyl-L-cysteine | cytosol_0 | 6.3.2.5, 6.3.2.51 | Weissella_confusa_MAG_01__testmultiplegenomes.RAST.CDS.61 | -
rxn06023_c0: CoA:apo-[acyl-carrier-protein] pantetheinephosphotransferase | CoA + apo-ACP => Adenosine 3-5-bisphosphate + ACP | cytosol_0 | 2.7.8.-, 2.7.8.7 | unknown gene | -

Genes: Weissella_confusa_MAG_01__testmultiplegenomes.RAST.CDS.61, Weissella_confusa_MAG_01__testmultiplegenomes.RAST.CDS.497, Weissella_confusa_MAG_01__testmultiplegenomes.RAST.CDS.1119